One subsystem of Path2Models BMID000000142135, a genome-scale metabolic model of Helicobacter pylori (strain 35A): 23 reactions and 26 genes.
The model assigns no subsystems; reactions are grouped by the KEGG pathway of their KEGG reaction, so a group may be only a fragment of its pathway. Arrows are two-way because the pipeline did not curate directions.

reaction | equation | compartment | EC | gene rule | PMID
selenophosphate:L-seryl-tRNASec selenium transferase | H(+) + phosphate + L-selenocysteinyl-tRNA(Sec) ⇌ selenophosphate + L-seryl-tRNA(Sec) | intracellular | 2.9.1.1 | HMPREF4655_20110 | -
L-serine:tRNASec ligase (AMP-forming) | H(+) + ATP + L-serine + tRNA(Sec) ⇌ diphosphate(3-) + AMP + L-seryl-tRNA(Sec) | intracellular | 6.1.1.11 | HMPREF4655_20078 | -
L-glutamate:tRNA(Glu) ligase (AMP-forming) | ATP + L-glutamate + tRNA(Glu) ⇌ diphosphate(3-) + AMP + L-glutamyl-tRNA(Glu) | intracellular | 6.1.1.17, 6.1.1.24 | HMPREF4655_20700 or HMPREF4655_20957 | -
Glu-tRNA(Gln):L-glutamine amido-ligase(ADP-forming) | H2O + ATP + L-glutamine zwitterion + L-glutamyl-tRNA(Glu) ⇌ 2 H(+) + ADP + L-glutamate + Gln-tRNA(Gln) + phosphate | intracellular | 6.3.5.7 | HMPREF4655_20765 or HMPREF4655_20942 or HMPREF4655_21209 | -
Asp-tRNA(Asn):L-glutamine amido-ligase (ADP-forming) | H2O + ATP + L-glutamine zwitterion + L-aspartyl-tRNA(Asn) ⇌ 2 H(+) + ADP + L-glutamate + Asn-tRNA(Asn) + phosphate | intracellular | 6.3.5.6 | HMPREF4655_20765 or HMPREF4655_20942 or HMPREF4655_21209 | -
L-Isoleucine:tRNA(Ile) ligase (AMP-forming) | H(+) + diphosphate(3-) + AMP + L-isoleucyl-tRNA(Ile) ⇌ L-isoleucine zwitterion + ATP + tRNA(Ile) | intracellular | 6.1.1.5 | HMPREF4655_20015 | -
L-Histidine:tRNA(His) ligase (AMP-forming) | H(+) + diphosphate(3-) + AMP + L-histidyl-tRNA(His) ⇌ L-histidine zwitterion + ATP + tRNA(His) | intracellular | 6.1.1.21 | HMPREF4655_21380 | -
L-Phenylalanine:tRNA(Ala) ligase (AMP-forming) | H(+) + diphosphate(3-) + AMP + L-phenylalanyl-tRNA(Phe) ⇌ ATP + tRNA(Phe) + L-phenylalanine | intracellular | 6.1.1.20 | HMPREF4655_21241 or HMPREF4655_21242 | -
L-Arginine:tRNA(Arg) ligase (AMP-forming) | 2 H(+) + diphosphate(3-) + AMP + Arg-tRNA(Arg) ⇌ ATP + L-argininium(1+) + tRNA(Arg) | intracellular | 6.1.1.19 | HMPREF4655_20560 | -
L-Cysteine:tRNA(Cys) ligase (AMP-forming) | H(+) + ATP + L-cysteine zwitterion + tRNA(Cys) ⇌ diphosphate(3-) + AMP + L-cysteinyl-tRNA(Cys) | intracellular | 6.1.1.16 | HMPREF4655_21121 | -
glycine:tRNA(Gly) ligase (AMP-forming) | H(+) + diphosphate(3-) + AMP + glycyl-tRNA(Gly) ⇌ glycine + ATP + tRNA(Gly) | intracellular | 6.1.1.14 | HMPREF4655_21193 or HMPREF4655_21206 | -
L-Aspartate:tRNA(Asp) ligase (AMP-forming) | ATP + L-aspartate(1-) + tRNA(Asp) ⇌ diphosphate(3-) + AMP + L-aspartyl-tRNA(Asn) | intracellular | 6.1.1.12, 6.1.1.23 | HMPREF4655_20984 | -
L-Serine:tRNA(Ser) ligase (AMP-forming) | H(+) + diphosphate(3-) + AMP + L-seryl-tRNA(Ser) ⇌ ATP + L-serine + tRNA(Ser) | intracellular | 6.1.1.11 | HMPREF4655_20078 | -
L-Methionine:tRNAMet ligase (AMP-forming) | H(+) + diphosphate(3-) + AMP + Met-tRNA(Met) ⇌ ATP + L-methionine zwitterion + tRNA(Met) | intracellular | 6.1.1.10 | HMPREF4655_21227 | -
L-Valine:tRNAVal ligase (AMP-forming) | H(+) + diphosphate(3-) + AMP + L-valyl-tRNA(Val) ⇌ L-valine zwitterion + ATP + tRNA(Val) | intracellular | 6.1.1.9 | HMPREF4655_21342 | -
L-Alanine:tRNA(Ala) ligase (AMP-forming) | H(+) + diphosphate(3-) + AMP + Ala-tRNA(Ala) ⇌ ATP + L-alanine zwitterion + tRNA(Ala) | intracellular | 6.1.1.7 | HMPREF4655_21432 | -
L-Lysine:tRNALys ligase (AMP-forming) | H(+) + ATP + L-lysinium(1+) + MNXM95609 ⇌ diphosphate(3-) + AMP + L-lysyl-tRNA(Lys) | intracellular | 6.1.1.6 | HMPREF4655_20424 | -
L-Leucine:tRNA(Leu) ligase (AMP-forming) | H(+) + diphosphate(3-) + AMP + Leu-tRNA(Leu) ⇌ L-leucine zwitterion + ATP + tRNA(Leu) | intracellular | 6.1.1.4 | HMPREF4655_20164 | -
L-Threonine:tRNA(Thr) ligase (AMP-forming) | H(+) + diphosphate(3-) + AMP + L-threonyl-tRNA(Thr) ⇌ L-threonine zwitterion + ATP + tRNA(Thr) | intracellular | 6.1.1.3 | HMPREF4655_20334 | -
L-Tryptophan -tRNA(Trp) ligase (AMP-forming) | H(+) + diphosphate(3-) + AMP + L-tryptophyl-tRNA(Trp) ⇌ ATP + tRNA(Trp) + L-tryptophan zwitterion | intracellular | 6.1.1.2 | HMPREF4655_21445 | -
L-Tyrosine:tRNA(Tyr) ligase (AMP-forming) | H(+) + diphosphate(3-) + AMP + L-tyrosyl-tRNA(Tyr) ⇌ ATP + L-tyrosine zwitterion + tRNA(Tyr) | intracellular | 6.1.1.1 | HMPREF4655_20825 | -
L-proline:tRNA(Pro) ligase (AMP-forming) | H(+) + diphosphate(3-) + AMP + L-prolyl-tRNA(Pro) ⇌ L-proline + ATP + tRNA(Pro) | intracellular | 6.1.1.15 | HMPREF4655_20482 | -
10-Formyltetrahydrofolate:L-methionyl-tRNA N-formyltransferase | (6S)-5,6,7,8-tetrahydrofolate + N-formylmethionyl-tRNA(fMet) ⇌ 10-formyltetrahydrofolate(2-) + Met-tRNA(Met) | intracellular | 2.1.2.9 | HMPREF4655_21330 | -

Subsystem: Aminoacyl-tRNA biosynthesis